Cyanoamino acid metabolism - Mesorhizobium sp. Pch-S
KEGG pathway mesp00460
Organism: Mesorhizobium sp. Pch-S (Prokaryotes > Bacteria > Alphaproteobacteria > Mesorhizobium)
The steps and any description are KEGG's general ones. This genome's genes are matched to them by orthology.
Class: Metabolism > Metabolism of other amino acids

Reactions
  Formamide => Ammonia. Formamide + H2O <=> Formate + Ammonia (R00524, EC 3.5.1.49). Catalysed by formamidase: C1M53_28350.
  alpha-Aminopropiononitrile => Alanine. alpha-Aminopropiononitrile + 2 H2O <=> Alanine + Ammonia (R03542, EC 3.5.5.1). Catalysed by nitrilase: C1M53_21400.
  gamma-Amino-gamma-cyanobutanoate => Glutamate. gamma-Amino-gamma-cyanobutanoate + 2 H2O <=> Glutamate + Ammonia (R01887, EC 3.5.5.1). Catalysed by nitrilase: C1M53_21400.
  L-Asparagine => L-Aspartate. L-Asparagine + H2O <=> L-Aspartate + Ammonia (R00485, EC 3.5.1.1). Catalysed by L-asparaginase / beta-aspartyl-peptidase: C1M53_06090.
  3-Cyano-L-alanine => gamma-Glutamyl-beta-cyanoalanine. 3-Cyano-L-alanine + L-Glutamate <=> gamma-Glutamyl-beta-cyanoalanine + H2O (R03970, EC 2.3.2.2). Catalysed by gamma-glutamyltranspeptidase / glutathione hydrolase: C1M53_29545.
  3-Aminopropiononitrile => gamma-Glutamyl-beta-aminopropiononitrile. 3-Aminopropiononitrile + L-Glutamate <=> gamma-Glutamyl-beta-aminopropiononitrile + H2O (R03971, EC 2.3.2.2). Catalysed by gamma-glutamyltranspeptidase / glutathione hydrolase: C1M53_29545.
  Dhurrin => (S)-4-Hydroxymandelonitrile. Dhurrin + H2O <=> (S)-4-Hydroxymandelonitrile + beta-D-Glucose (R10035, EC 3.2.1.21). Catalysed by beta-glucosidase: C1M53_08520, C1M53_18195.
  Glycine <=> L-Serine. 5,10-Methylenetetrahydrofolate + Glycine + H2O <=> Tetrahydrofolate + L-Serine (R00945, EC 2.1.2.1). Catalysed by glycine hydroxymethyltransferase: glyA (C1M53_18825), glyA (C1M53_24940).
  Prunasin => Mandelonitrile. Prunasin + H2O <=> Mandelonitrile + D-Glucose (R02558, EC 3.2.1.21). Catalysed by beta-glucosidase: C1M53_08520, C1M53_18195.
  Amygdalin => Prunasin. Prunasin + D-Glucose <=> Amygdalin + H2O (R02985, EC 3.2.1.21). Catalysed by beta-glucosidase: C1M53_08520, C1M53_18195.
  Lotaustralin => (2R)-2-Hydroxy-2-methylbutanenitrile. Lotaustralin + H2O <=> (2R)-2-Hydroxy-2-methylbutanenitrile + beta-D-Glucose (R10039, EC 3.2.1.21). Catalysed by beta-glucosidase: C1M53_08520, C1M53_18195.
  Linamarin => Acetone cyanohydrin. Linamarin + H2O <=> Acetone cyanohydrin + beta-D-Glucose (R10040, EC 3.2.1.21). Catalysed by beta-glucosidase: C1M53_08520, C1M53_18195.
